AGORA2 Acinetobacter baumannii NIPH 24: Cell wall biosynthesis
Organism: Acinetobacter baumannii NIPH 24
34 reactions and 19 genes.

1. Ethanolamine ammonia-lyase (ETHAAL), EC 4.3.1.7
   Ethanolamine => Acetaldehyde + Ammonium  (cytosol)
   Genes: F996_RS12275 or F996_RS12270
   Rhea 15316; KEGG R00749; MetaNetX MNXR97968

2. glucosamine-1-phosphate N-acetyltransferase (G1PACT), EC 2.3.1.157
   Acetyl-CoA + D-Glucosamine 1-phosphate => N-Acetyl-D-glucosamine 1-phosphate + CoA + H+  (cytosol)
   Genes: 1217646.3.86_5_4.peg
   MetaNetX MNXR2417

3. glutamine synthetase (uaaAgld) (GLNSP1), EC 6.3.1.2
   ATP + Ammonium + Undecaprenyl-diphospho-N-acetylmuramoyl-(N-acetylglucosamine)-L-alanyl-D-glutamyl-L-lysyl-D-alanyl-D-alanine => ADP + H+ + phosphate + Undecaprenyl-diphospho-N-acetylmuramoyl-(N-acetylglucosamine)-L-alanyl-D-glutaminyl-L-lysyl-D-alanyl-D-alanine  (cytosol)
   Genes: F996_RS11025
   MetaNetX MNXR83019

4. 3-hydroxybutyryl-CoA dehydrogenase (HBCD), EC 1.1.1.157
   3-hydroxyadipyl-CoA + NAD+ => 2 H+ + NADH + 3-Oxoadipyl-CoA  (cytosol)

5. Hexadecanoyl(palmitoyl)-glycerol-3-phosphate O-acyltransferase (HDG3PACT)
   Glycerol 3-phosphate + fa6coa,Iso-C16:0 CoA Isohexadecanoyl-CoA <=> 1-hexadecanoyl-sn-glycerol 3-phosphate + CoA  (cytosol)
   Genes: F996_RS07200
   MetaNetX MNXR80496

6. phosphoglucosamine mutase (PGAMT), EC 5.4.2.10
   D-Glucosamine 1-phosphate <=> D-Glucosamine 6-phosphate  (cytosol)
   Genes: 1217646.3.164_3.peg
   MetaNetX MNXR4183

7. Polyglycerol-phosphate alpha-glucosyltransferase (PGPGT)
   Prenol-45n teichoic acid + 45 UDPglucose <=> 45 H+ + Prenol-45n teichoic acid-glucose substituted + 45 UDP  (cytosol)
   Genes: F996_RS07920 or F996_RS08945
   MetaNetX MNXR80491

8. Stearoyl-glycerol-3-phosphate O-acyltransferase (SGAT)
   Glycerol 3-phosphate + Stearoyl-CoA (n-C18:0CoA) => 1-octadecanoyl-sn-glycerol 3-phosphate + CoA  (cytosol)
   Genes: F996_RS07200
   MetaNetX MNXR92341

9. Tetradecanoyl-CoA(myristoyl)-glycerol-3-phosphate O-acyltransferase (TDG3PACT)
   Glycerol 3-phosphate + Tetradecanoyl-CoA (n-C14:0CoA) <=> 1-tetradecanoyl-sn-glycerol 3-phosphate + CoA  (cytosol)
   Genes: F996_RS07200
   MetaNetX MNXR28660

10. DTDP-4-Dehydrorhamnose 3, 5-Epimerase (TDPDRE), EC 5.1.3.13
   dTDP-4-dehydro-6-deoxy-alpha-D-glucose(2-) => dTDP-4-dehydro-6-deoxy-L-mannose(2-)  (cytosol)
   MetaNetX MNXR74752

11. Myristoyl-lipoteichoic acid synthesis n=24 linked glucose substituted (TECA2S140)
   Myristoyllipoteichoic acid (n=24), linked, unsubstituted + 24 UDPglucose <=> 24 H+ + Myristoyllipoteichoic acid (n=24), linked, glucose substituted + 24 UDP  (cytosol)
   Genes: F996_RS08945 or F996_RS07920
   MetaNetX MNXR80535

12. Palmitoyl-lipoteichoic acid synthesis n=24 linked glucose substituted (TECA2S160)
   Palmitoyllipoteichoic acid (n=24), linked, unsubstituted + 24 UDPglucose <=> 24 H+ + Palmitoyllipoteichoic acid (n=24), linked, glucose substituted + 24 UDP  (cytosol)
   Genes: F996_RS08945 or F996_RS07920
   MetaNetX MNXR80534

13. Stearoyl-lipoteichoic acsd synthesis n=24 linked glucose substituted (TECA2S180)
   Stearoyllipoteichoic acid (n=24), linked, unsubstituted + 24 UDPglucose <=> 24 H+ + Stearoyllipoteichoic acid (n=24), linked, glucose substituted + 24 UDP  (cytosol)
   Genes: F996_RS07920 or F996_RS08945
   MetaNetX MNXR80536

14. Anteisopentadecanoyl-lipoteichoic acid synthesis n=24 linked glucose substituted (TECA2SAI15)
   Anteisopentadecanoyllipoteichoic acid (n=24), linked, unsubstituted + 24 UDPglucose <=> Anteisopentadecanoyllipoteichoic acid (n=24), linked, glucose substituted + 24 H+ + 24 UDP  (cytosol)
   Genes: F996_RS07920 or F996_RS08945
   MetaNetX MNXR80541

15. Anteisoheptadecanoyl-lipoteichoic acid synthesis n=24 linked glucose substituted (TECA2SAI17)
   Anteisoheptadecanoyllipoteichoic acid (n=24), linked, unsubstituted + 24 UDPglucose <=> Anteisoheptadecanoyllipoteichoic acid (n=24), linked, glucose substituted + 24 H+ + 24 UDP  (cytosol)
   Genes: F996_RS08945 or F996_RS07920
   MetaNetX MNXR80538

16. Isotetradecanoyl-lipoteichoic acid synthesis n=24 linked glucose substituted (TECA2SI14)
   Isotetradecanoyllipoteichoic acid (n=24), linked, unsubstituted + 24 UDPglucose <=> 24 H+ + Isotetradecanoyllipoteichoic acid (n=24), linked, glucose substituted + 24 UDP  (cytosol)
   Genes: F996_RS07920 or F996_RS08945
   MetaNetX MNXR80539

17. Isopentadecanoyl-lipoteichoic acid synthesis n=24 linked glucose substituted (TECA2SI15)
   Isopentadecanoyllipoteichoic acid (n=24), linked, unsubstituted + 24 UDPglucose <=> 24 H+ + Isopentadecanoyllipoteichoic acid (n=24), linked, glucose substituted + 24 UDP  (cytosol)
   Genes: F996_RS08945 or F996_RS07920
   MetaNetX MNXR80540

18. Isohexadecanoyl-lipoteichoic acid synthesis n=24 linked glucose substituted (TECA2SI16)
   Isohexadecanoyllipoteichoic acid (n=24), linked, unsubstituted + 24 UDPglucose <=> 24 H+ + Isohexadecanoyllipoteichoic acid (n=24), linked, glucose substituted + 24 UDP  (cytosol)
   Genes: F996_RS07920 or F996_RS08945
   MetaNetX MNXR80542

19. Isoheptadecanoyl-lipoteichoic acid synthesis n=24 linked glucose substituted (TECA2SI17)
   Isoheptadecanoyllipoteichoic acid (n=24), linked, unsubstituted + 24 UDPglucose <=> 24 H+ + Isoheptadecanoyllipoteichoic acid (n=24), linked, glucose substituted + 24 UDP  (cytosol)
   Genes: F996_RS07920 or F996_RS08945
   MetaNetX MNXR80537

20. UDP-N-acetylenolpyruvoylglucosamine reductase (UAPGR), EC 1.1.1.158
   H+ + NADPH + UDP-N-acetyl-3-O-(1-carboxyvinyl)-D-glucosamine => NADP+ + UDP-N-acetylmuramate  (cytosol)
   Genes: F996_RS12550
   MetaNetX MNXR55988

21. UDP-N-acetylmuramoyl-L-alanine synthetase (UAMAS), EC 6.3.2.8
   L-alanine + ATP + UDP-N-acetylmuramate => ADP + H+ + phosphate + UDP-N-acetylmuramoyl-L-alanine  (cytosol)
   Genes: F996_RS05980
   MetaNetX MNXR55986

22. UDP-N-acetylmuramoyl-L-alanyl-D-glutamate synthetase (UAMAGS), EC 6.3.2.9
   ATP + D-Glutamate + UDP-N-acetylmuramoyl-L-alanine => ADP + H+ + phosphate + UDP-N-acetylmuramoyl-L-alanyl-D-glutamate  (cytosol)
   Genes: F996_RS21965
   MetaNetX MNXR5205

23. UDP-N-acetylmuramoyl-L-alanyl-D-glutamyl-meso-2,6-diaminopimelate synthetase (UAAGDS), EC 6.3.2.13
   meso-2,6-Diaminoheptanedioate + ATP + UDP-N-acetylmuramoyl-L-alanyl-D-glutamate => ADP + H+ + phosphate + UDP-N-acetylmuramoyl-L-alanyl-D-gamma-glutamyl-meso-2,6-diaminopimelate  (cytosol)
   Genes: F996_RS06660
   MetaNetX MNXR5186

24. UDP-N-acetylmuramoyl-L-alanyl-D-glutamyl-meso-2,6-diaminopimeloyl-D-alanyl-D-alanine synthetase (UGMDDS), EC 6.3.2.15
   D-Alanyl-D-alanine + ATP + UDP-N-acetylmuramoyl-L-alanyl-D-gamma-glutamyl-meso-2,6-diaminopimelate => ADP + H+ + phosphate + UDP-N-acetylmuramoyl-L-alanyl-D-glutamyl-meso-2,6-diaminopimeloyl-D-alanyl-D-alanine  (cytosol)
   MetaNetX MNXR5251

25. phospho-N-acetylmuramoyl-pentapeptide-transferase (meso-2,6-diaminopimelate) (PAPPT3), EC 2.7.8.13
   Undecaprenyl phosphate + UDP-N-acetylmuramoyl-L-alanyl-D-glutamyl-meso-2,6-diaminopimeloyl-D-alanyl-D-alanine => Undecaprenyl-diphospho-N-acetylmuramoyl-L-alanyl-D-glutamyl-meso-2,6-diaminopimeloyl-D-alanyl-D-alanine + UMP  (cytosol)
   Genes: F996_RS06670
   MetaNetX MNXR4101

26. UDP-N-acetylglucosamine-N-acetylmuramyl-(pentapeptide)pyrophosphoryl-undecaprenol N-acetylglucosamine transferase (UAGPT3), EC 2.4.1.227
   UDP-N-acetyl-alpha-D-glucosamine(2-) + Undecaprenyl-diphospho-N-acetylmuramoyl-L-alanyl-D-glutamyl-meso-2,6-diaminopimeloyl-D-alanyl-D-alanine => H+ + Undecaprenyl-diphospho-N-acetylmuramoyl-(N-acetylglucosamine)-L-ala-D-glu-meso-2,6-diaminopimeloyl-D-ala-D-ala + UDP  (cytosol)
   Genes: F996_RS05975
   MetaNetX MNXR55985

27. glutamine synthetase (uaagmda) (GLNSP3), EC 6.3.1.2
   ATP + Ammonium + Undecaprenyl-diphospho-N-acetylmuramoyl-(N-acetylglucosamine)-L-ala-D-glu-meso-2,6-diaminopimeloyl-D-ala-D-ala => ADP + H+ + phosphate + Undecaprenyl-diphospho-N-acetylmuramoyl-(N-acetylglucosamine)-L-alanyl-D-glutaminyl-meso-2,6-diaminopimeloyl-D-alanyl-D-alanine  (cytosol)
   Genes: F996_RS11025
   MetaNetX MNXR83021

28. Peptidoglycan subunit synthesis (PEPGLY)
   Peptidoglycan polymer (n-1 subunits) + H+ + Undecaprenyl-diphospho-N-acetylmuramoyl-(N-acetylglucosamine)-L-ala-D-glu-meso-2,6-diaminopimeloyl-D-ala-D-ala => Peptidoglycan polymer (n subunits) + CO2 + Undecaprenyl diphosphate  (cytosol)
   Genes: F996_RS06685 or F996_RS11380
   MetaNetX MNXR67415

29. undecaprenyl-diphosphatase (UDCPDP), EC 3.6.1.27
   H2O + Undecaprenyl diphosphate => H+ + phosphate + Undecaprenyl phosphate  (cytosol)
   Genes: F996_RS08585
   MetaNetX MNXR55989

30. phospho-N-acetylmuramoyl-pentapeptide-transferase (gamma-glutamate) (PAPPT2), EC 2.7.8.13
   UDP-N-acetylmuramoyl-L-alanyl-gamma-D-glutamyl-L-lysyl-D-alanyl-D-alanine + Undecaprenyl phosphate => Undecaprenyl-diphospho-N-acetylmuramoyl-L-alanyl-gamma-D-glutamyl-L-lysyl-D-alanyl-D-alanine + UMP  (cytosol)
   Genes: F996_RS06670
   MetaNetX MNXR55822

31. UDP-N-acetylglucosamine-N-acetylmuramyl-(pentapeptide)pyrophosphoryl-undecaprenol N-acetylglucosamine transferase (UAGPT2), EC 2.4.1.227
   Undecaprenyl-diphospho-N-acetylmuramoyl-L-alanyl-gamma-D-glutamyl-L-lysyl-D-alanyl-D-alanine + UDP-N-acetyl-alpha-D-glucosamine(2-) => H+ + Undecaprenyl-diphospho-N-acetylmuramoyl-(N-acetylglucosamine)-L-alanyl-gamma-D-glutamyl-L-lysyl-D-alanyl-D-alanine + UDP  (cytosol)
   Genes: F996_RS05975
   MetaNetX MNXR55984

32. glutamine synthetase (uaaGgla) (GLNSP2), EC 6.3.1.2
   ATP + Ammonium + Undecaprenyl-diphospho-N-acetylmuramoyl-(N-acetylglucosamine)-L-alanyl-gamma-D-glutamyl-L-lysyl-D-alanyl-D-alanine => ADP + H+ + phosphate + Undecaprenyl-diphospho-N-acetylmuramoyl-(N-acetylglucosamine)-L-alanyl-D-isoglutaminyl-L-lysyl-D-alanyl-D-alanine  (cytosol)
   Genes: F996_RS11025
   MetaNetX MNXR83020

33. Undecaprenyl diphosphate synthase (UDCPDPS), EC 2.5.1.31
   Farnesyl diphosphate + 8 Isopentenyl diphosphate => 8 Diphosphate + Undecaprenyl diphosphate  (cytosol)
   Genes: F996_RS12790
   MetaNetX MNXR55990

34. URFGTT, EC 2.1.1.-
   2-Octaprenyl-6-methoxy-1,4-benzoquinone + S-Adenosyl-L-methionine => 2-Octaprenyl-3-methyl-6-methoxy-1,4-benzoquinone + S-Adenosyl-L-homocysteine + H+  (cytosol)
   Genes: 1217646.3.3264_13.peg
   MetaNetX MNXR56039